Pathway: Biosynthesis of nucleotide sugars - Leuconostoc mesenteroides subsp. mesenteroides ATCC 8293
KEGG pathway lme01250
Organism: Leuconostoc mesenteroides subsp. mesenteroides ATCC 8293 (Prokaryotes > Bacteria > Bacilli > Leuconostoc)
Projected from a reference pathway through KEGG orthologs, so not all of it need apply to this organism.
Class: Pathway map

[UDP-MurNAc biosynthesis, Fru-6P => UDP-MurNAc (module M00995, complete in this genome)]
1. D-Fructose 6-phosphate => D-Glucosamine 6-phosphate. L-Glutamine + D-Fructose 6-phosphate <=> L-Glutamate + D-Glucosamine 6-phosphate (R00768, EC 2.6.1.16). Catalysed by glutamine---fructose-6-phosphate transaminase (isomerizing): LEUM_0684.
2. D-Glucosamine 6-phosphate => alpha-D-Glucosamine 1-phosphate. alpha-D-Glucosamine 1-phosphate <=> D-Glucosamine 6-phosphate (R02060, EC 5.4.2.10). Catalysed by phosphoglucosamine mutase: LEUM_1566.
3. alpha-D-Glucosamine 1-phosphate => N-Acetyl-alpha-D-glucosamine 1-phosphate. Acetyl-CoA + alpha-D-Glucosamine 1-phosphate <=> CoA + N-Acetyl-alpha-D-glucosamine 1-phosphate (R05332, EC 2.3.1.157). Catalysed by bifunctional UDP-N-acetylglucosamine pyrophosphorylase / glucosamine-1-phosphate N-acetyltransferase: LEUM_1607.
4. N-Acetyl-alpha-D-glucosamine 1-phosphate => UDP-N-acetyl-alpha-D-glucosamine. UTP + N-Acetyl-alpha-D-glucosamine 1-phosphate <=> Diphosphate + UDP-N-acetyl-alpha-D-glucosamine (R00416, EC 2.7.7.23). Catalysed by bifunctional UDP-N-acetylglucosamine pyrophosphorylase / glucosamine-1-phosphate N-acetyltransferase: LEUM_1607.
5. UDP-N-acetyl-alpha-D-glucosamine => UDP-N-acetyl-3-(1-carboxyvinyl)-D-glucosamine. Phosphoenolpyruvate + UDP-N-acetyl-alpha-D-glucosamine <=> UDP-N-acetyl-3-(1-carboxyvinyl)-D-glucosamine + Orthophosphate (R00660, EC 2.5.1.7). Catalysed by UDP-N-acetylglucosamine 1-carboxyvinyltransferase: LEUM_0449.
6. UDP-N-acetyl-3-(1-carboxyvinyl)-D-glucosamine => UDP-N-acetylmuramate. UDP-N-acetylmuramate + NAD+ <=> UDP-N-acetyl-3-(1-carboxyvinyl)-D-glucosamine + NADH + H+ (R03191, EC 1.3.1.98). Catalysed by UDP-N-acetylmuramate dehydrogenase: LEUM_1570. Alternatively: UDP-N-acetylmuramate + NADP+ <=> UDP-N-acetyl-3-(1-carboxyvinyl)-D-glucosamine + NADPH + H+ (R03192, EC 1.3.1.98). Catalysed by UDP-N-acetylmuramate dehydrogenase: LEUM_1570.

[dTDP-L-Rha biosynthesis, Glc-1P => dTDP-L-Rha (module M00793, complete in this genome)]
1. D-Glucose 1-phosphate => dTDP-glucose. dTTP + D-Glucose 1-phosphate <=> Diphosphate + dTDP-glucose (R02328, EC 2.7.7.24). Catalysed by glucose-1-phosphate thymidylyltransferase: LEUM_1423.
2. dTDP-glucose => dTDP-4-oxo-6-deoxy-D-glucose. dTDP-glucose <=> dTDP-4-oxo-6-deoxy-D-glucose + H2O (R06513, EC 4.2.1.46). Catalysed by dTDP-glucose 4,6-dehydratase: LEUM_1421.
3. dTDP-4-oxo-6-deoxy-D-glucose <=> dTDP-4-dehydro-beta-L-rhamnose (R06514, EC 5.1.3.13). Catalysed by dTDP-4-dehydrorhamnose 3,5-epimerase: LEUM_1422.
4. dTDP-4-dehydro-beta-L-rhamnose => dTDP-L-rhamnose. dTDP-L-rhamnose + NADP+ <=> dTDP-4-dehydro-beta-L-rhamnose + NADPH + H+ (R02777, EC 1.1.1.133). Catalysed by dTDP-4-dehydrorhamnose reductase: LEUM_1420.

[UDP-Glc biosynthesis, Glc => UDP-Glc (module M00549, complete in this genome)]
1. alpha-D-Glucose => alpha-D-Glucose 6-phosphate. ATP + alpha-D-Glucose <=> ADP + alpha-D-Glucose 6-phosphate (R01786, EC 2.7.1.2). Catalysed by glucokinase: LEUM_0676.
2. alpha-D-Glucose 6-phosphate => D-Glucose 1-phosphate. D-Glucose 1-phosphate <=> alpha-D-Glucose 6-phosphate (R00959, EC 5.4.2.2). Catalysed by phosphoglucomutase: LEUM_0606.
3. D-Glucose 1-phosphate => UDP-glucose. UTP + D-Glucose 1-phosphate <=> Diphosphate + UDP-glucose (R00289, EC 2.7.7.9). Catalysed by UTP--glucose-1-phosphate uridylyltransferase: LEUM_0599.

[UDP-Gal biosynthesis, Gal => UDP-Gal (module M00554, complete in this genome)]
1. alpha-D-Galactose => alpha-D-Galactose 1-phosphate. ATP + alpha-D-Galactose <=> ADP + alpha-D-Galactose 1-phosphate (R01092, EC 2.7.1.6). Catalysed by galactokinase: LEUM_0883, LEUM_1069, LEUM_1313.
2. alpha-D-Galactose 1-phosphate => UDP-alpha-D-galactose. UDP-glucose + alpha-D-Galactose 1-phosphate <=> D-Glucose 1-phosphate + UDP-alpha-D-galactose (R00955, EC 2.7.7.12). Catalysed by UDPglucose--hexose-1-phosphate uridylyltransferase: LEUM_0884, LEUM_1067.

[UDP-Galf biosynthesis, UDP-Glc => UDP-Galf (module M01004, complete in this genome)]
1. UDP-glucose <=> UDP-alpha-D-galactose (R00291, EC 5.1.3.2). Catalysed by UDP-glucose 4-epimerase: LEUM_0284, LEUM_1068.
2. UDP-alpha-D-galactose <=> UDP-alpha-D-galactofuranose (R00505, EC 5.4.99.9). Catalysed by UDP-galactopyranose mutase: LEUM_1402.

[CMP-KDO biosynthesis, ribulose-5P => CMP-KDO (module M00063, partly present)]
1. D-Ribulose 5-phosphate => D-Arabinose 5-phosphate. D-Arabinose 5-phosphate <=> D-Ribulose 5-phosphate (R01530, EC 5.3.1.13). Catalysed by arabinose-5-phosphate isomerase: LEUM_0800.
2. D-Arabinose 5-phosphate => 3-Deoxy-D-manno-octulosonate 8-phosphate. 3-Deoxy-D-manno-octulosonate 8-phosphate + Orthophosphate <=> Phosphoenolpyruvate + D-Arabinose 5-phosphate + H2O (R03254, EC 2.5.1.55). Catalysed by 2-dehydro-3-deoxyphosphooctonate aldolase (KDO 8-P synthase): LEUM_0801.
3. 3-Deoxy-D-manno-octulosonate 8-phosphate => 3-Deoxy-D-manno-octulosonate. Reaction R03350. No gene is listed for this step.
4. 3-Deoxy-D-manno-octulosonate => CMP-3-deoxy-D-manno-octulosonate. Reaction R03351. No gene is listed for this step.

[Further reactions]
* D-Fructose 6-phosphate <=> D-Mannose 6-phosphate. D-Mannose 6-phosphate <=> D-Fructose 6-phosphate (R00772, EC 5.3.1.8). Catalysed by mannose-6-phosphate isomerase: LEUM_1769.
* alpha-D-Glucose 6-phosphate <=> D-Fructose 6-phosphate (R13199, EC 5.3.1.9). Catalysed by glucose-6-phosphate isomerase: LEUM_0355.
* UDP-L-arabinose <=> UDP-L-arabinofuranose (R09009, EC 5.4.99.9). Catalysed by UDP-galactopyranose mutase: LEUM_1402.
* D-Fructose => D-Fructose 6-phosphate. ATP + D-Fructose <=> ADP + D-Fructose 6-phosphate (R00760, EC 2.7.1.4). Catalysed by fructokinase: LEUM_0290.

[Modules complete in this genome]
* UDP-Glc biosynthesis, Glc => UDP-Glc (M00549)
* UDP-Gal biosynthesis, Gal => UDP-Gal (M00554)
* dTDP-L-Rha biosynthesis, Glc-1P => dTDP-L-Rha (M00793)
* UDP-GlcNAc biosynthesis, prokaryotes, Fru-6P => UDP-GlcNAc (M00909)
* UDP-MurNAc biosynthesis, Fru-6P => UDP-MurNAc (M00995)
* UDP-Galf biosynthesis, UDP-Glc => UDP-Galf (M01004)
